Cardiolipin Biosynthesis CL(14:0/16:1(9Z)/20:0/20:4(5Z,8Z,11Z,14Z)) (SMP0096673, PW097696)

Organism: Drosophila melanogaster
Category: Metabolic

Steps
1. NADH + Dihydroxyacetone phosphate + Hydrogen Ion => NAD + Glycerol 3-phosphate; catalysed by Glycerol-3-phosphate dehydrogenase [NAD(+)], cytoplasmic (Gpdh)
2. Tetradecanoyl-CoA + Glycerol 3-phosphate => Coenzyme A + LPA(14:0/0:0); catalysed by BcDNA.GH07066 (mino)
3. LPA(14:0/0:0) + Palmitoleyl-CoA => Coenzyme A + PA(14:0/16:1(9Z)); catalysed by 1-acyl-sn-glycerol-3-phosphate acyltransferase (Agpat1)
4. Transport: PA(14:0/16:1(9Z)) [Mitochondrial Outer Membrane] => PA(14:0/16:1(9Z)) [Mitochondrial Inner Membrane]
5. Cytidine triphosphate + PA(14:0/16:1(9Z)) => CDP-DG(14:0/16:1(9Z)) + Pyrophosphate; catalysed by Phosphatidate cytidylyltransferase (CdsA-RA); EC 2.7.7.41
6. CDP-DG(14:0/16:1(9Z)) + Glycerol 3-phosphate => Cytidine monophosphate + PGP(14:0/16:1(9Z)); catalysed by CDP-diacylglycerol--glycerol-3-phosphate 3-phosphatidyltransferase (PL D); EC 2.7.8.5
7. Water + PGP(14:0/16:1(9Z)) => PG(14:0/16:1(9Z)) + Phosphate; catalysed by Phosphatidylglycerophosphatase and protein-tyrosine phosphatase 1 (PTPMT1)
8. PG(14:0/16:1(9Z)) + CDP-DG(20:0/20:4(5Z,8Z,11Z,14Z)) => Cytidine monophosphate + CL(14:0/16:1(9Z)/20:0/20:4(5Z,8Z,11Z,14Z)); catalysed by Probable cardiolipin synthase (CMP-forming) (CLS)

Linked pathways
Glycolysis via Dihydroxyacetone phosphate

Proteins
Phosphatidate cytidylyltransferase (CdsA-RA, B6IDT4); BcDNA.GH07066 (mino, Q9Y137); 1-acyl-sn-glycerol-3-phosphate acyltransferase (Agpat1, Q9VYJ4); Glycerol-3-phosphate dehydrogenase [NAD(+)], cytoplasmic (Gpdh, Q9VML0); CDP-diacylglycerol--glycerol-3-phosphate 3-phosphatidyltransferase (PL D, Q9VE36); Phosphatidylglycerophosphatase and protein-tyrosine phosphatase 1 (PTPMT1, Q9VCI6); Probable cardiolipin synthase (CMP-forming) (CLS, Q9VBN4)

Metabolites
CDP-DG(14:0/16:1(9Z)); CDP-DG(20:0/20:4(5Z,8Z,11Z,14Z)); CL(14:0/16:1(9Z)/20:0/20:4(5Z,8Z,11Z,14Z)); Coenzyme A; Cytidine monophosphate; Cytidine triphosphate; Dihydroxyacetone phosphate; Glycerol 3-phosphate; Hydrogen Ion; LPA(14:0/0:0); NAD; NADH; PA(14:0/16:1(9Z)); PG(14:0/16:1(9Z)); PGP(14:0/16:1(9Z)); Palmitoleyl-CoA; Phosphate; Pyrophosphate; Tetradecanoyl-CoA; Water

Description
Cardiolipin (CL) is an important component of the inner mitochondrial membrane where it constitutes about 20% of the total lipid composition. It is essential for the optimal function of numerous enzymes that are involved in mitochondrial energy metabolism (Wikipedia). Cardiolipin biosynthesis occurs mainly in the mitochondria, but there also exists an alternative synthesis route for CDP-diacylglycerol that takes place in the endoplasmic reticulum. This second route may supplement this pathway. All membrane-localized enzymes are coloured dark green in the image. First, dihydroxyacetone phosphate (or glycerone phosphate) from glycolysis is used by the cytosolic enzyme glycerol-3-phosphate dehydrogenase [NAD(+)] to synthesize sn-glycerol 3-phosphate. Second, the mitochondrial outer membrane enzyme glycerol-3-phosphate acyltransferase esterifies an acyl-group to the sn-1 position of sn-glycerol 3-phosphate to form 1-acyl-sn-glycerol 3-phosphate (lysophosphatidic acid or LPA). Third, the enzyme 1-acyl-sn-glycerol-3-phosphate acyltransferase converts LPA into phosphatidic acid (PA or 1,2-diacyl-sn-glycerol 3-phosphate) by esterifying an acyl-group to the sn-2 position of the glycerol backbone. PA is then transferred to the inner mitochondrial membrane to continue cardiolipin synthesis. Fourth, magnesium-dependent phosphatidate cytidylyltransferase catalyzes the conversion of PA into CDP-diacylglycerol. Fifth, CDP-diacylglycerol--glycerol-3-phosphate 3-phosphatidyltransferase synthesizes phosphatidylglycerophosphate (PGP). Sixth, phosphatidylglycerophosphatase and protein-tyrosine phosphatase dephosphorylates PGP to form phosphatidylglycerol (PG). Last, cardiolipin synthase catalyzes the synthesis of cardiolipin by transferring a phosphatidyl group from a second CDP-diacylglycerol to PG. It requires a divalent metal cation cofactor.